A KEGG organism pathway
Organism: Enterobacter sp. SGAir0187 (Prokaryotes > Bacteria > Enterobacteria > Enterobacter)
Projected from a reference pathway through KEGG orthologs, so not all of it need apply to this organism.

[Reaction sequence 1]
1. Chorismate <=> Isochorismate (R01717, EC 5.4.4.2). Catalysed by isochorismate synthase: entC (CWR52_06440); menaquinone-specific isochorismate synthase: menF (CWR52_19630).
2. Isochorismate => 2-Succinyl-5-enolpyruvyl-6-hydroxy-3-cyclohexene-1-carboxylate. Isochorismate + 2-Oxoglutarate <=> 2-Succinyl-5-enolpyruvyl-6-hydroxy-3-cyclohexene-1-carboxylate + CO2 (R08165, EC 2.2.1.9). Catalysed by 2-succinyl-5-enolpyruvyl-6-hydroxy-3-cyclohexene-1-carboxylate synthase: CWR52_19635.
3. 2-Succinyl-5-enolpyruvyl-6-hydroxy-3-cyclohexene-1-carboxylate => (1R,6R)-6-Hydroxy-2-succinylcyclohexa-2,4-diene-1-carboxylate. 2-Succinyl-5-enolpyruvyl-6-hydroxy-3-cyclohexene-1-carboxylate <=> (1R,6R)-6-Hydroxy-2-succinylcyclohexa-2,4-diene-1-carboxylate + Pyruvate (R08166, EC 4.2.99.20). Catalysed by 2-succinyl-6-hydroxy-2,4-cyclohexadiene-1-carboxylate synthase: CWR52_19640.
4. (1R,6R)-6-Hydroxy-2-succinylcyclohexa-2,4-diene-1-carboxylate => 2-Succinylbenzoate. 2-Succinylbenzoate + H2O <=> (1R,6R)-6-Hydroxy-2-succinylcyclohexa-2,4-diene-1-carboxylate (R04031, EC 4.2.1.113). Catalysed by o-succinylbenzoate synthase: CWR52_19650.
5. 2-Succinylbenzoate => 2-Succinylbenzoyl-CoA. ATP + 2-Succinylbenzoate + CoA <=> AMP + Diphosphate + 2-Succinylbenzoyl-CoA (R04030, EC 6.2.1.26). Catalysed by o-succinylbenzoate---CoA ligase: CWR52_19655.
6. 2-Succinylbenzoyl-CoA <=> 1,4-Dihydroxy-2-naphthoyl-CoA. 2-Succinylbenzoyl-CoA <=> 1,4-Dihydroxy-2-naphthoyl-CoA + H2O (R07263, EC 4.1.3.36). Catalysed by naphthoate synthase: menB (CWR52_19645).
7. 1,4-Dihydroxy-2-naphthoyl-CoA => 1,4-Dihydroxy-2-naphthoate. 1,4-Dihydroxy-2-naphthoyl-CoA + H2O <=> 1,4-Dihydroxy-2-naphthoate + CoA (R07262, EC 3.1.2.28). Catalysed by 1,4-dihydroxy-2-naphthoyl-CoA hydrolase: CWR52_02825.
8. 1,4-Dihydroxy-2-naphthoate + all-trans-Polyprenyl diphosphate => Demethylmenaquinol. all-trans-Polyprenyl diphosphate + 1,4-Dihydroxy-2-naphthoate <=> Demethylmenaquinol + Diphosphate + CO2 (R10757, EC 2.5.1.74). Catalysed by 1,4-dihydroxy-2-naphthoate polyprenyltransferase: CWR52_13105.
9. Demethylmenaquinol => Menaquinol. Demethylmenaquinol + S-Adenosyl-L-methionine <=> Menaquinol + S-Adenosyl-L-homocysteine (R09736, EC 2.1.1.163). Catalysed by demethylmenaquinone methyltransferase / 2-methoxy-6-polyprenyl-1,4-benzoquinol methylase: ubiE (CWR52_13635).

[Reaction sequence 2]
1. Chorismate <=> 4-Hydroxybenzoate. 4-Hydroxybenzoate + Pyruvate <=> Chorismate (R01302, EC 4.1.3.40). Catalysed by chorismate lyase: CWR52_11220.
2. 4-Hydroxybenzoate + all-trans-Polyprenyl diphosphate => 4-Hydroxy-3-polyprenylbenzoate. all-trans-Polyprenyl diphosphate + 4-Hydroxybenzoate <=> 4-Hydroxy-3-polyprenylbenzoate + Diphosphate (R05000, EC 2.5.1.39). Catalysed by 4-hydroxybenzoate polyprenyltransferase: CWR52_11215.
3. 4-Hydroxy-3-polyprenylbenzoate => 2-Polyprenylphenol. 2-Polyprenylphenol + CO2 <=> 4-Hydroxy-3-polyprenylbenzoate (R04985, EC 4.1.1.98). Catalysed by 4-hydroxy-3-polyprenylbenzoate decarboxylase: CWR52_13675; flavin prenyltransferase: CWR52_17300, CWR52_19405.
4. 2-Polyprenylphenol => 2-Polyprenyl-6-hydroxyphenol. 2-Polyprenylphenol + NADPH + H+ + Oxygen <=> 2-Polyprenyl-6-hydroxyphenol + NADP+ + H2O (R08768, EC 1.14.13.240). Catalysed by 2-polyprenylphenol 6-hydroxylase: CWR52_16665.
5. 2-Polyprenyl-6-hydroxyphenol => 2-Polyprenyl-6-methoxyphenol. 2-Polyprenyl-6-hydroxyphenol + S-Adenosyl-L-methionine <=> 2-Polyprenyl-6-methoxyphenol + S-Adenosyl-L-homocysteine (R08769, EC 2.1.1.222). Catalysed by 2-polyprenyl-6-hydroxyphenyl methylase / 3-demethylubiquinone-9 3-methyltransferase: ubiG (CWR52_19710).
6. 2-Polyprenyl-6-methoxyphenol => 2-Methoxy-6-all-trans-polyprenyl-1,4-benzoquinol. 2-Polyprenyl-6-methoxyphenol + Oxygen <=> 2-Methoxy-6-all-trans-polyprenyl-1,4-benzoquinol + H2O (R12658, EC 1.14.13.-). Catalysed by 2-octaprenyl-6-methoxyphenol hydroxylase: CWR52_16660.
7. 2-Methoxy-6-all-trans-polyprenyl-1,4-benzoquinol => 5-Methoxy-2-methyl-3-(all-trans-polyprenyl)benzene-1,4-diol. S-Adenosyl-L-methionine + 2-Methoxy-6-all-trans-polyprenyl-1,4-benzoquinol <=> S-Adenosyl-L-homocysteine + 5-Methoxy-2-methyl-3-(all-trans-polyprenyl)benzene-1,4-diol (R09737, EC 2.1.1.201). Catalysed by demethylmenaquinone methyltransferase / 2-methoxy-6-polyprenyl-1,4-benzoquinol methylase: ubiE.
8. 5-Methoxy-2-methyl-3-(all-trans-polyprenyl)benzene-1,4-diol => 3-Demethylubiquinol. 5-Methoxy-2-methyl-3-(all-trans-polyprenyl)benzene-1,4-diol + Reduced acceptor + Oxygen <=> 3-Demethylubiquinol + Acceptor + H2O (R12067, EC 1.14.99.60). Catalysed by 3-demethoxyubiquinol 3-hydroxylase: CWR52_06080.
9. 3-Demethylubiquinol => Ubiquinol. S-Adenosyl-L-methionine + 3-Demethylubiquinol <=> S-Adenosyl-L-homocysteine + Ubiquinol (R12657, EC 2.1.1.64). Catalysed by 2-polyprenyl-6-hydroxyphenyl methylase / 3-demethylubiquinone-9 3-methyltransferase: ubiG.

[Reaction sequence 3]
1. Chorismate <=> 4-Hydroxybenzoate. Reaction R01302 (CWR52_11220), as in step 1 of reaction sequence 2.
2. 4-Hydroxybenzoate + all-trans-Polyprenyl diphosphate => 4-Hydroxy-3-polyprenylbenzoate. Reaction R05000 (CWR52_11215), as in step 2 of reaction sequence 2.
3. 4-Hydroxy-3-polyprenylbenzoate => 2-Polyprenylphenol. Reaction R04985 (CWR52_13675, CWR52_17300, CWR52_19405), as in step 3 of reaction sequence 2.
4. 2-Polyprenylphenol => 2-Polyprenyl-6-hydroxyphenol. 2-Polyprenylphenol + Prephenate + Acceptor <=> 2-Polyprenyl-6-hydroxyphenol + Phenylpyruvate + CO2 + Reduced acceptor (R13439, EC 1.97.1.15). Catalysed by 2-(all-trans-polyprenyl)phenol 6-hydroxylase (prephenate) UbiU: CWR52_15355; 2-(all-trans-polyprenyl)phenol 6-hydroxylase (prephenate) UbiV: CWR52_15350.
5. 2-Polyprenyl-6-hydroxyphenol => 2-Polyprenyl-6-methoxyphenol. Reaction R08769 (ubiG), as in step 5 of reaction sequence 2.
6. 2-Polyprenyl-6-methoxyphenol => 2-Methoxy-6-all-trans-polyprenyl-1,4-benzoquinol. 2-Polyprenyl-6-methoxyphenol + Prephenate + Acceptor <=> 2-Methoxy-6-all-trans-polyprenyl-1,4-benzoquinol + Phenylpyruvate + CO2 + Reduced acceptor (R13440, EC 1.97.1.15). Catalysed by 2-(all-trans-polyprenyl)phenol 6-hydroxylase (prephenate) UbiU: CWR52_15355; 2-(all-trans-polyprenyl)phenol 6-hydroxylase (prephenate) UbiV: CWR52_15350.
7. 2-Methoxy-6-all-trans-polyprenyl-1,4-benzoquinol => 5-Methoxy-2-methyl-3-(all-trans-polyprenyl)benzene-1,4-diol. Reaction R09737 (ubiE), as in step 7 of reaction sequence 2.
8. 5-Methoxy-2-methyl-3-(all-trans-polyprenyl)benzene-1,4-diol => 3-Demethylubiquinol. 5-Methoxy-2-methyl-3-(all-trans-polyprenyl)benzene-1,4-diol + Prephenate + Acceptor <=> 3-Demethylubiquinol + Phenylpyruvate + CO2 + Reduced acceptor (R13441, EC 1.97.1.15). Catalysed by 2-(all-trans-polyprenyl)phenol 6-hydroxylase (prephenate) UbiU: CWR52_15355; 2-(all-trans-polyprenyl)phenol 6-hydroxylase (prephenate) UbiV: CWR52_15350.
9. 3-Demethylubiquinol => Ubiquinol. Reaction R12657 (ubiG), as in step 9 of reaction sequence 2.

[Further reactions]
Phylloquinone => Phylloquinol. Phylloquinone + NADH + H+ <=> Phylloquinol + NAD+ (R03816, EC 1.6.5.2). Catalysed by NAD(P)H dehydrogenase (quinone): CWR52_01705; NAD(P)H dehydrogenase (quinone): CWR52_04120; NAD(P)H dehydrogenase (quinone): CWR52_10190.
Links 2-Polyprenyl-3-methyl-6-methoxy-1,4-benzoquinone and 2-Polyprenyl-3-methyl-5-hydroxy-6-methoxy-1,4-benzoquinone. 2-Polyprenyl-3-methyl-6-methoxy-1,4-benzoquinone + Reduced acceptor + Oxygen <=> 2-Polyprenyl-3-methyl-5-hydroxy-6-methoxy-1,4-benzoquinone + Acceptor + H2O (R08775, EC 1.14.13.-). Catalysed by 3-demethoxyubiquinol 3-hydroxylase: CWR52_06080.
Menaquinone => Menaquinol. Menaquinone + H+ + NADH <=> Menaquinol + NAD+ (R02964, EC 1.6.5.2). Catalysed by NAD(P)H dehydrogenase (quinone): CWR52_01705; NAD(P)H dehydrogenase (quinone): CWR52_04120; NAD(P)H dehydrogenase (quinone): CWR52_10190.
2-Polyprenyl-6-methoxyphenol + Oxygen <=> 2-Polyprenyl-6-methoxy-1,4-benzoquinone + H2O (R08773, EC 1.14.13.-). Catalysed by 2-octaprenyl-6-methoxyphenol hydroxylase: CWR52_16660.
2-Polyprenyl-6-methoxy-1,4-benzoquinone + S-Adenosyl-L-methionine <=> 2-Polyprenyl-3-methyl-6-methoxy-1,4-benzoquinone + S-Adenosyl-L-homocysteine (R08774). Catalysed by demethylmenaquinone methyltransferase / 2-methoxy-6-polyprenyl-1,4-benzoquinol methylase: ubiE.

[Other genes on the map]
CWR52_15360: SCP2 domain-containing protein [K24843]

This pathway is Ubiquinone and other terpenoid-quinone biosynthesis - Enterobacter sp. SGAir0187.
KEGG pathway lni00130
Class: Metabolism > Metabolism of cofactors and vitamins

[Modules complete in this genome]
Menaquinone biosynthesis, chorismate (+ polyprenyl-PP) => menaquinol (M00116)
Ubiquinone biosynthesis, prokaryotes, chorismate (+ polyprenyl-PP) => ubiquinol (M00117)
Ubiquinone biosynthesis, O2-independent, prokaryotes, chorismate (+ polyprenyl-PP) => ubiquinol (M00989)
